# Cardiolipin Biosynthesis CL(10:0/a-17:0/i-17:0/i-19:0) (SMP0180022, PW181714)

Organism: Homo sapiens
Category: Metabolic

## Summary
Cardiolipin (CL) is an important component of the inner mitochondrial membrane where it constitutes about 20% of the total lipid composition. It is essential for the optimal function of numerous enzymes that are involved in mitochondrial energy metabolism (Wikipedia). Cardiolipin biosynthesis occurs mainly in the mitochondria, but there also exists an alternative synthesis route for CDP-diacylglycerol that takes place in the endoplasmic reticulum. This second route may supplement this pathway. All membrane-localized enzymes are coloured dark green in the image. First, dihydroxyacetone phosphate (or glycerone phosphate) from glycolysis is used by the cytosolic enzyme glycerol-3-phosphate dehydrogenase [NAD(+)] to synthesize sn-glycerol 3-phosphate. Second, the mitochondrial outer membrane enzyme glycerol-3-phosphate acyltransferase esterifies an acyl-group to the sn-1 position of sn-glycerol 3-phosphate to form 1-acyl-sn-glycerol 3-phosphate (lysophosphatidic acid or LPA). Third, the enzyme 1-acyl-sn-glycerol-3-phosphate acyltransferase converts LPA into phosphatidic acid (PA or 1,2-diacyl-sn-glycerol 3-phosphate) by esterifying an acyl-group to the sn-2 position of the glycerol backbone. PA is then transferred to the inner mitochondrial membrane to continue cardiolipin synthesis. Fourth, magnesium-dependent phosphatidate cytidylyltransferase catalyzes the conversion of PA into CDP-diacylglycerol. Fifth, CDP-diacylglycerol--glycerol-3-phosphate 3-phosphatidyltransferase synthesizes phosphatidylglycerophosphate (PGP). Sixth, phosphatidylglycerophosphatase and protein-tyrosine phosphatase dephosphorylates PGP to form phosphatidylglycerol (PG). Last, cardiolipin synthase catalyzes the synthesis of cardiolipin by transferring a phosphatidyl group from a second CDP-diacylglycerol to PG. It requires a divalent metal cation cofactor.

## Proteins
Glycerol-3-phosphate dehydrogenase [NAD(+)], cytoplasmic (GPD1, P21695); 1-Acyl-sn-glycerol-3-phosphate acyltransferase epsilon (AGPAT5, Q9NUQ2); Phosphatidate cytidylyltransferase 2 (CDS2, O95674); CDP-diacylglycerol--glycerol-3-phosphate 3-phosphatidyltransferase, mitochondrial (PGS1, Q32NB8); Phosphatidylglycerophosphatase and protein-tyrosine phosphatase 1 (PTPMT1, Q8WUK0); Cardiolipin synthase (CRLS1, Q9UJA2); Glycerol-3-phosphate acyltransferase

## Genes in the diagram
GPAM

## Metabolites
Anteisoheptadecanoyl-CoA; CDP-DG(i-17:0/i-19:0); Coenzyme A; Cytidine monophosphate; Cytidine triphosphate; Decanoyl-CoA; Dihydroxyacetone phosphate; Glycerol 3-phosphate; Hydrogen Ion; LysoPA(10:0/0:0); NAD; NADH; PA(10:0/a-17:0); PG(16:0/16:0); Phosphate; Pyrophosphate; Water

## Reactions among these elements
1. Dihydroxyacetone phosphate + NADH => Glycerol 3-phosphate + NAD; enzyme: Glycerol-3-phosphate dehydrogenase [NAD(+)], cytoplasmic (GPD1)
2. Decanoyl-CoA + Glycerol 3-phosphate => Coenzyme A + LysoPA(10:0/0:0); enzyme: Glycerol-3-phosphate acyltransferase (GPAM), glycerol-3-phosphate acyltransferase
3. LysoPA(10:0/0:0) + Anteisoheptadecanoyl-CoA => Coenzyme A + PA(10:0/a-17:0); enzyme: 1-Acyl-sn-glycerol-3-phosphate acyltransferase epsilon

## References
PMID 16678169, PMID 21173190, PMID 22409430, PMID 18238778, PMID 16460752, PMID 24549054, PMID 7772607, PMID 14702039, PMID 17974005